CP061848 (sDiegoMart/coralme): Exchange and demand reactions
Organism: an organism or community that the file does not name
243 reactions.

Boundary reactions, extracellular space, both ways: D-Glucose; H2O; H+; Phosphate; Ammonium; Fe3+; Potassium; Magnesium; Mn2+; Co2+; Zinc; CO2; Cu2+; O2; Fe2+; Sulfate; Sodium; Cadmium; Nickel; Nitrogen.
Boundary reactions, extracellular space, closed by default: 2-Phosphoglycolate; 3,4-Dihydroxybenzoate; 3 Hydroxyphenylacetic acid; 3-Methylbutanoic acid; 3-Oxoadipate; 4-Hydroxy-benzyl alcohol; 4-Hydroxybenzoate; Chloride; L-Arabinose; 4-Aminobutanoate; Acetoacetate; Acetaldehyde; N-Acetyl-D-glucosamine; Acetate; Choline; Cis-Aconitate; R Acetoin; Adenosine; Inosine; Adenine; Acetamide; 2-Oxoglutarate; L-Malate; D-Alanine; L-Glutamine; Allantoin; Cys-Gly; Maltose; Maltotriose; Ornithine; Beta-Alanine; Cellobiose; Methanol; Butanesulfonate; Butanesulfonate; Butyrate (n-C4:0); Benzoate; Calcium; 1,5-Diaminopentane; Choline sulfate; Citrate; Succinate; Formate; P-Cresol; L-Carnitine; Cu+; Cyanate; Deoxyadenosine; Decanoate (n-C10:0); Dodecanoate (n-C12:0); 2-Dehydro-3-deoxy-D-gluconate; D-Lactate; Dimethyl sulfide; Dimethyl sulfoxide; Deoxyribose; D-Serine; D-Galacturonate; Hexadecanoate (n-C16:0); Hexadecenoate (n-C16:1); Octadecanoate (n-C18:0); Octadecenoate (n-C18:1); Tetradecanoate (n-C14:0); Ethanolamine; Ethanesulfonate; Ethanol; H2; Fe(III)dicitrate; Ferric 2,3-dihydroxybenzoylserine; Enterochelin; Fe-enterobactin; D-Fructose; Fumarate; Sn-Glycero-3-phosphocholine; Sn-Glycero-3-phospho-1-inositol; Glycerophosphoserine; D-Galactose; D-Galactonate; D-Galactarate; D-Glucosamine; D-Glucarate; D-Glucuronate; Glycerol 3-phosphate; D-Glyceraldehyde; Glycine betaine; Glycerol 2-phosphate; Glycerol; Guanosine; Guanine; Hydrogen sulfide; Protoheme; Hexanesulfonate; L-Homoserine; Hypoxanthine; Hexanoate (n-C6:0); Taurine; Isocitrate; Indole; Myo-Inositol; Isethionic acid; Lactose; L-Cysteate; L-Lactate; Maltoheptaose; Maltohexaose; Maltopentaose; Maltotetraose; D-Mannose 1-phosphate; D-Mannose; Molybdate; Methanesulfonate; NMN; Nitrite; N Ribosylnicotinamide; Nitrate; Nitric oxide; Uridine; Oxaloacetate; Octanoate (n-C8:0); Orotate; Phenylacetic acid; Phthiocerol dimycocerosate A (Mtb); Propionate (n-C3:0); 1-Propanol; Phenylpropanoate; Phosphonate; L-Prolinylglycine; Putrescine; Pyruvate; Urate; Spermidine; Urea; D-Ribose; Salmochelin-S4-Fe-III; Salmochelin-S4; D-Sorbitol; Shikimate; Sulfite; Sulfoacetate; D-tartrate; Toluene; Trehalose; Thiosulfate; Tetradecenoate (n-C14:1); Vanillin; Vanillate; Xanthine; Xanthosine; D-Xylose; Deoxycytidine; Hg2+.
Boundary reactions, extracellular space, closed by default: Tungstate; Selenite; Selenate; (R)-Pantothenate; Cob(I)alamin; Thymidine; Nicotinate; 4-aminobenzoyl-glutamate.
Boundary reactions, extracellular space, leaves the system: L-Leucine; L-Alanine; Glycine; L-Serine; L-Threonine; L-Arginine; L-Lysine; L-Aspartate; L-Phenylalanine; L-Proline; Cytosine; L-Glutamate; Glycolate; L-Histidine; 4-Hydroxyphenylacetate; L-Isoleucine; L-Methionine; L-Tryptophan; L-Tyrosine; L-Valine; Uracil; L-Cysteine; Thiamin; 5'-Deoxyadenosine; 2-heptyl-3-hydroxy-4-quinolone; 4-Amino-4-deoxy-L-arabinose modified core oligosaccharide lipid A; Core oligosaccharide lipid A; 4-Amino-4-deoxy-L-arabinose modified core oligosaccharide lipid A (G. metallireducens, variant 1); Pseudomonas aeruginosa KDO2-lipidA; Phosphoethanolamine KDO(2)-lipid (A); Cold adapted KDO(2)-lipid (A); KDO(2)-lipid (A); Arsenate; Arsenite; Diphosphate; D-Malate; Deoxyinosine; Deoxyuridine; Cytidine; Deoxyguanosine; Oxalate; reduced pyocyanin; 5-methylphenazine-1-carboxylic acid betaine; reduced phenazine-1-carboxylic acid; Glyoxylate; D-Fructose 6-phosphate; D-Glucose 6-phosphate; D-Glucose 1-phosphate; 2-Oxobutanoate; L-Asparagine; Glycogen; D-Gluconate; DAMP; Malonate; D-Mannitol; Itaconate; N-Acetyl-L-glutamate; Salicylate; (R)-3-Hydroxybutanoate; trans-4-Hydroxy-L-proline; Citraconate; L-alanylglycine; gly-pro-L; gly-glu-L; Sucrose.